One subsystem of Ruminococcus flavefaciens_17 (mohammadrezazargar/cowmunity1.0), a genome-scale metabolic model of Ruminococcus flavefaciens 17: 5 reactions and 7 genes.
The model file names no subsystems; reactions are grouped by the subsystem or pathway that their identifiers have in BiGG, VMH, KEGG or MetaCyc, so a group may be only a fragment of its pathway.

reaction | equation | compartment | EC | gene rule | PMID
Sedoheptulose-7-phosphate:D-glyceraldehyde-3-phosphate glycolaldehyde transferase | Glyceraldehyde3-phosphate + Sedoheptulose7-phosphate <=> ribose-5-phosphate + D-Xylulose5-phosphate | cytosol_0 | 2.2.1.1 | fig|1030842.4.peg.1448 or (fig|1030842.4.peg.1150 or fig|1030842.4.peg.1447) | -
ATP:D-ribose-5-phosphate diphosphotransferase | ATP + ribose-5-phosphate <=> AMP + H+ + PRPP | cytosol_0 | 2.7.6.1 | fig|1030842.4.peg.484 | -
D-ribose-5-phosphate aldose-ketose-isomerase | ribose-5-phosphate <=> D-Ribulose5-phosphate | cytosol_0 | 5.3.1.6 | fig|1030842.4.peg.442 | -
D-Ribulose-5-phosphate 3-epimerase | D-Ribulose5-phosphate <=> D-Xylulose5-phosphate | cytosol_0 | 5.1.3.1 | fig|1030842.4.peg.514 | -
ATP:(R)-glycerate 2-phosphotransferase | ATP + Glycerate <=> ADP + H+ + 2-Phospho-D-glycerate | cytosol_0 | 2.7.1.-, 2.7.1.165, 2.7.1.31 | fig|1030842.4.peg.948 | -

Subsystem: Pentose phosphate pathway